ecYeast7 (DD-DeCaF/model): Transport (part 17 of 28)
Organism: Saccharomyces cerevisiae S288C
4824 reactions and 133 genes.
The model file names no subsystems; reactions are grouped by the subsystem or pathway that their identifiers have in BiGG, VMH, KEGG or MetaCyc, so a group may be only a fragment of its pathway.

reaction | equation | compartment | EC | gene rule | PMID
r_3422No1 | 2.81436e-07 prot_P38954 [cytoplasm] + mannosylinositol phosphorylceramide D (C26) [golgi] + 1-phosphatidyl-1D-myo-inositol (1-18:0, 2-16:1) [golgi membrane] => inositol phosphomannosylinositol phosphoceramide D (C26) [golgi] + diglyceride (1-18:0, 2-16:1) [golgi membrane] | several | - | - | -
r_3430No1 | 2.81436e-07 prot_P36107 [cytoplasm] + 2.81436e-07 prot_Q06346 [cytoplasm] + ceramide-1 (C24) [golgi] + 1-phosphatidyl-1D-myo-inositol (1-18:0, 2-16:1) [golgi membrane] => inositol-P-ceramide A (C24) [golgi] + diglyceride (1-18:0, 2-16:1) [golgi membrane] | several | - | - | -
IPC transport | inositol-P-ceramide A (C24) [golgi] => inositol-P-ceramide A (C24) [endoplasmic reticulum] | several | - | - | -
IPC transport (reversible) | inositol-P-ceramide A (C24) [endoplasmic reticulum] => inositol-P-ceramide A (C24) [golgi] | several | - | - | -
arm_r_0747 | GDP-alpha-D-mannose [golgi] + inositol-P-ceramide A (C24) [golgi] => pmet_r_0747 [cytoplasm] | several | - | - | -
r_0747No1 | pmet_r_0747 [cytoplasm] + 0.00298686 prot_P35206 [cytoplasm] + 0.00298686 prot_P38287 [cytoplasm] => GDP [golgi] + mannosylinositol phosphorylceramide A (C24) [golgi] | several | - | - | -
MIPC transport | mannosylinositol phosphorylceramide A (C24) [golgi] => mannosylinositol phosphorylceramide A (C24) [endoplasmic reticulum] | several | - | - | -
MIPC transport (reversible) | mannosylinositol phosphorylceramide A (C24) [endoplasmic reticulum] => mannosylinositol phosphorylceramide A (C24) [golgi] | several | - | - | -
r_3348No1 | 2.81436e-07 prot_P38954 [cytoplasm] + mannosylinositol phosphorylceramide A (C24) [golgi] + 1-phosphatidyl-1D-myo-inositol (1-16:0, 2-16:1) [golgi membrane] => inositol phosphomannosylinositol phosphoceramide A (C24) [golgi] + diglyceride (1-16:0, 2-16:1) [golgi membrane] | several | - | - | -
r_3351No1 | 2.81436e-07 prot_P38954 [cytoplasm] + mannosylinositol phosphorylceramide A (C24) [golgi] + 1-phosphatidyl-1D-myo-inositol (1-18:1, 2-16:1) [golgi membrane] => inositol phosphomannosylinositol phosphoceramide A (C24) [golgi] + diglyceride (1-18:1, 2-16:1) [golgi membrane] | several | - | - | -
r_3352No1 | 2.81436e-07 prot_P38954 [cytoplasm] + mannosylinositol phosphorylceramide A (C24) [golgi] + 1-phosphatidyl-1D-myo-inositol (1-16:0, 2-18:1) [golgi membrane] => inositol phosphomannosylinositol phosphoceramide A (C24) [golgi] + diglyceride (1-16:0, 2-18:1) [golgi membrane] | several | - | - | -
r_3353No1 | 2.81436e-07 prot_P38954 [cytoplasm] + mannosylinositol phosphorylceramide A (C24) [golgi] + 1-phosphatidyl-1D-myo-inositol (1-16:1, 2-18:1) [golgi membrane] => inositol phosphomannosylinositol phosphoceramide A (C24) [golgi] + diglyceride (1-16:1, 2-18:1) [golgi membrane] | several | - | - | -
r_3354No1 | 2.81436e-07 prot_P38954 [cytoplasm] + mannosylinositol phosphorylceramide A (C24) [golgi] + 1-phosphatidyl-1D-myo-inositol (1-18:0, 2-18:1) [golgi membrane] => inositol phosphomannosylinositol phosphoceramide A (C24) [golgi] + diglyceride (1-18:0, 2-18:1) [golgi membrane] | several | - | - | -
r_3355No1 | 2.81436e-07 prot_P38954 [cytoplasm] + mannosylinositol phosphorylceramide A (C24) [golgi] + 1-phosphatidyl-1D-myo-inositol (1-18:1, 2-18:1) [golgi membrane] => inositol phosphomannosylinositol phosphoceramide A (C24) [golgi] + diglyceride (1-18:1, 2-18:1) [golgi membrane] | several | - | - | -
r_0596No1 | 6.31313e-08 prot_P40015 [cytoplasm] + H2O [endoplasmic reticulum] + mannosylinositol phosphorylceramide A (C24) [endoplasmic reticulum] => ceramide-1 (C24) [endoplasmic reticulum] + mannose-1D-myo-inositol 1-phosphate [endoplasmic reticulum] | several | - | - | -
r_0747No2 | pmet_r_0747 [cytoplasm] + 3.91788e-06 prot_P33300 [cytoplasm] + 3.91788e-06 prot_P35206 [cytoplasm] => GDP [golgi] + mannosylinositol phosphorylceramide A (C24) [golgi] | several | - | - | -
r_0646No1 | 6.31313e-08 prot_P40015 [cytoplasm] + H2O [endoplasmic reticulum] + inositol-P-ceramide A (C24) [endoplasmic reticulum] => 1D-myo-inositol 1-phosphate [endoplasmic reticulum] + ceramide-1 (C24) [endoplasmic reticulum] | several | - | - | -
r_3438No1 | 2.81436e-07 prot_P36107 [cytoplasm] + 2.81436e-07 prot_Q06346 [cytoplasm] + ceramide-1 (C26) [golgi] + 1-phosphatidyl-1D-myo-inositol (1-18:0, 2-16:1) [golgi membrane] => inositol-P-ceramide A (C26) [golgi] + diglyceride (1-18:0, 2-16:1) [golgi membrane] | several | - | - | -
IPC transport | inositol-P-ceramide A (C26) [golgi] => inositol-P-ceramide A (C26) [endoplasmic reticulum] | several | - | - | -
IPC transport (reversible) | inositol-P-ceramide A (C26) [endoplasmic reticulum] => inositol-P-ceramide A (C26) [golgi] | several | - | - | -
arm_r_0748 | GDP-alpha-D-mannose [golgi] + inositol-P-ceramide A (C26) [golgi] => pmet_r_0748 [cytoplasm] | several | - | - | -
r_0748No1 | pmet_r_0748 [cytoplasm] + 0.00298686 prot_P35206 [cytoplasm] + 0.00298686 prot_P38287 [cytoplasm] => GDP [golgi] + mannosylinositol phosphorylceramide A (C26) [golgi] | several | - | - | -
MIPC transport | mannosylinositol phosphorylceramide A (C26) [golgi] => mannosylinositol phosphorylceramide A (C26) [endoplasmic reticulum] | several | - | - | -
MIPC transport (reversible) | mannosylinositol phosphorylceramide A (C26) [endoplasmic reticulum] => mannosylinositol phosphorylceramide A (C26) [golgi] | several | - | - | -
r_3356No1 | 2.81436e-07 prot_P38954 [cytoplasm] + mannosylinositol phosphorylceramide A (C26) [golgi] + 1-phosphatidyl-1D-myo-inositol (1-16:0, 2-16:1) [golgi membrane] => inositol phosphomannosylinositol phosphoceramide A (C26) [golgi] + diglyceride (1-16:0, 2-16:1) [golgi membrane] | several | - | - | -
r_3357No1 | 2.81436e-07 prot_P38954 [cytoplasm] + mannosylinositol phosphorylceramide A (C26) [golgi] + 1-phosphatidyl-1D-myo-inositol (1-16:1, 2-16:1) [golgi membrane] => inositol phosphomannosylinositol phosphoceramide A (C26) [golgi] + diglyceride (1-16:1, 2-16:1) [golgi membrane] | several | - | - | -
r_3359No1 | 2.81436e-07 prot_P38954 [cytoplasm] + mannosylinositol phosphorylceramide A (C26) [golgi] + 1-phosphatidyl-1D-myo-inositol (1-18:1, 2-16:1) [golgi membrane] => inositol phosphomannosylinositol phosphoceramide A (C26) [golgi] + diglyceride (1-18:1, 2-16:1) [golgi membrane] | several | - | - | -
r_3360No1 | 2.81436e-07 prot_P38954 [cytoplasm] + mannosylinositol phosphorylceramide A (C26) [golgi] + 1-phosphatidyl-1D-myo-inositol (1-16:0, 2-18:1) [golgi membrane] => inositol phosphomannosylinositol phosphoceramide A (C26) [golgi] + diglyceride (1-16:0, 2-18:1) [golgi membrane] | several | - | - | -
r_3361No1 | 2.81436e-07 prot_P38954 [cytoplasm] + mannosylinositol phosphorylceramide A (C26) [golgi] + 1-phosphatidyl-1D-myo-inositol (1-16:1, 2-18:1) [golgi membrane] => inositol phosphomannosylinositol phosphoceramide A (C26) [golgi] + diglyceride (1-16:1, 2-18:1) [golgi membrane] | several | - | - | -
r_3362No1 | 2.81436e-07 prot_P38954 [cytoplasm] + mannosylinositol phosphorylceramide A (C26) [golgi] + 1-phosphatidyl-1D-myo-inositol (1-18:0, 2-18:1) [golgi membrane] => inositol phosphomannosylinositol phosphoceramide A (C26) [golgi] + diglyceride (1-18:0, 2-18:1) [golgi membrane] | several | - | - | -
r_3363No1 | 2.81436e-07 prot_P38954 [cytoplasm] + mannosylinositol phosphorylceramide A (C26) [golgi] + 1-phosphatidyl-1D-myo-inositol (1-18:1, 2-18:1) [golgi membrane] => inositol phosphomannosylinositol phosphoceramide A (C26) [golgi] + diglyceride (1-18:1, 2-18:1) [golgi membrane] | several | - | - | -
r_0597No1 | 6.31313e-08 prot_P40015 [cytoplasm] + H2O [endoplasmic reticulum] + mannosylinositol phosphorylceramide A (C26) [endoplasmic reticulum] => ceramide-1 (C26) [endoplasmic reticulum] + mannose-1D-myo-inositol 1-phosphate [endoplasmic reticulum] | several | - | - | -
r_0748No2 | pmet_r_0748 [cytoplasm] + 3.91788e-06 prot_P33300 [cytoplasm] + 3.91788e-06 prot_P35206 [cytoplasm] => GDP [golgi] + mannosylinositol phosphorylceramide A (C26) [golgi] | several | - | - | -
r_0647No1 | 6.31313e-08 prot_P40015 [cytoplasm] + H2O [endoplasmic reticulum] + inositol-P-ceramide A (C26) [endoplasmic reticulum] => 1D-myo-inositol 1-phosphate [endoplasmic reticulum] + ceramide-1 (C26) [endoplasmic reticulum] | several | - | - | -
r_3462No1 | 2.81436e-07 prot_P36107 [cytoplasm] + 2.81436e-07 prot_Q06346 [cytoplasm] + ceramide-2 (C24) [golgi] + 1-phosphatidyl-1D-myo-inositol (1-18:0, 2-16:1) [golgi membrane] => inositol-P-ceramide B (C24) [golgi] + diglyceride (1-18:0, 2-16:1) [golgi membrane] | several | - | - | -
IPC transport | inositol-P-ceramide B (C24) [golgi] => inositol-P-ceramide B (C24) [endoplasmic reticulum] | several | - | - | -
IPC transport (reversible) | inositol-P-ceramide B (C24) [endoplasmic reticulum] => inositol-P-ceramide B (C24) [golgi] | several | - | - | -
arm_r_0751 | GDP-alpha-D-mannose [golgi] + inositol-P-ceramide B (C24) [golgi] => pmet_r_0751 [cytoplasm] | several | - | - | -
r_0751No1 | pmet_r_0751 [cytoplasm] + 0.00298686 prot_P35206 [cytoplasm] + 0.00298686 prot_P38287 [cytoplasm] => GDP [golgi] + mannosylinositol phosphorylceramide B (C24) [golgi] | several | - | - | -
MIPC transport | mannosylinositol phosphorylceramide B (C24) [golgi] => mannosylinositol phosphorylceramide B (C24) [endoplasmic reticulum] | several | - | - | -
MIPC transport (reversible) | mannosylinositol phosphorylceramide B (C24) [endoplasmic reticulum] => mannosylinositol phosphorylceramide B (C24) [golgi] | several | - | - | -
r_3380No1 | 2.81436e-07 prot_P38954 [cytoplasm] + mannosylinositol phosphorylceramide B (C24) [golgi] + 1-phosphatidyl-1D-myo-inositol (1-16:0, 2-16:1) [golgi membrane] => inositol phosphomannosylinositol phosphoceramide B (C24) [golgi] + diglyceride (1-16:0, 2-16:1) [golgi membrane] | several | - | - | -
r_3381No1 | 2.81436e-07 prot_P38954 [cytoplasm] + mannosylinositol phosphorylceramide B (C24) [golgi] + 1-phosphatidyl-1D-myo-inositol (1-16:1, 2-16:1) [golgi membrane] => inositol phosphomannosylinositol phosphoceramide B (C24) [golgi] + diglyceride (1-16:1, 2-16:1) [golgi membrane] | several | - | - | -
r_3383No1 | 2.81436e-07 prot_P38954 [cytoplasm] + mannosylinositol phosphorylceramide B (C24) [golgi] + 1-phosphatidyl-1D-myo-inositol (1-18:1, 2-16:1) [golgi membrane] => inositol phosphomannosylinositol phosphoceramide B (C24) [golgi] + diglyceride (1-18:1, 2-16:1) [golgi membrane] | several | - | - | -
r_3384No1 | 2.81436e-07 prot_P38954 [cytoplasm] + mannosylinositol phosphorylceramide B (C24) [golgi] + 1-phosphatidyl-1D-myo-inositol (1-16:0, 2-18:1) [golgi membrane] => inositol phosphomannosylinositol phosphoceramide B (C24) [golgi] + diglyceride (1-16:0, 2-18:1) [golgi membrane] | several | - | - | -
r_3385No1 | 2.81436e-07 prot_P38954 [cytoplasm] + mannosylinositol phosphorylceramide B (C24) [golgi] + 1-phosphatidyl-1D-myo-inositol (1-16:1, 2-18:1) [golgi membrane] => inositol phosphomannosylinositol phosphoceramide B (C24) [golgi] + diglyceride (1-16:1, 2-18:1) [golgi membrane] | several | - | - | -
r_3386No1 | 2.81436e-07 prot_P38954 [cytoplasm] + mannosylinositol phosphorylceramide B (C24) [golgi] + 1-phosphatidyl-1D-myo-inositol (1-18:0, 2-18:1) [golgi membrane] => inositol phosphomannosylinositol phosphoceramide B (C24) [golgi] + diglyceride (1-18:0, 2-18:1) [golgi membrane] | several | - | - | -
r_3387No1 | 2.81436e-07 prot_P38954 [cytoplasm] + mannosylinositol phosphorylceramide B (C24) [golgi] + 1-phosphatidyl-1D-myo-inositol (1-18:1, 2-18:1) [golgi membrane] => inositol phosphomannosylinositol phosphoceramide B (C24) [golgi] + diglyceride (1-18:1, 2-18:1) [golgi membrane] | several | - | - | -
r_0600No1 | 6.31313e-08 prot_P40015 [cytoplasm] + H2O [endoplasmic reticulum] + mannosylinositol phosphorylceramide B (C24) [endoplasmic reticulum] => ceramide-2 (C24) [endoplasmic reticulum] + mannose-1D-myo-inositol 1-phosphate [endoplasmic reticulum] | several | - | - | -
r_0751No2 | pmet_r_0751 [cytoplasm] + 3.91788e-06 prot_P33300 [cytoplasm] + 3.91788e-06 prot_P35206 [cytoplasm] => GDP [golgi] + mannosylinositol phosphorylceramide B (C24) [golgi] | several | - | - | -
r_0650No1 | 6.31313e-08 prot_P40015 [cytoplasm] + H2O [endoplasmic reticulum] + inositol-P-ceramide B (C24) [endoplasmic reticulum] => 1D-myo-inositol 1-phosphate [endoplasmic reticulum] + ceramide-2 (C24) [endoplasmic reticulum] | several | - | - | -
r_3470No1 | 2.81436e-07 prot_P36107 [cytoplasm] + 2.81436e-07 prot_Q06346 [cytoplasm] + ceramide-2 (C26) [golgi] + 1-phosphatidyl-1D-myo-inositol (1-18:0, 2-16:1) [golgi membrane] => inositol-P-ceramide B (C26) [golgi] + diglyceride (1-18:0, 2-16:1) [golgi membrane] | several | - | - | -
IPC transport | inositol-P-ceramide B (C26) [golgi] => inositol-P-ceramide B (C26) [endoplasmic reticulum] | several | - | - | -
IPC transport (reversible) | inositol-P-ceramide B (C26) [endoplasmic reticulum] => inositol-P-ceramide B (C26) [golgi] | several | - | - | -
arm_r_0752 | GDP-alpha-D-mannose [golgi] + inositol-P-ceramide B (C26) [golgi] => pmet_r_0752 [cytoplasm] | several | - | - | -
r_0752No1 | pmet_r_0752 [cytoplasm] + 0.00298686 prot_P35206 [cytoplasm] + 0.00298686 prot_P38287 [cytoplasm] => GDP [golgi] + mannosylinositol phosphorylceramide B (C26) [golgi] | several | - | - | -
MIPC transport | mannosylinositol phosphorylceramide B (C26) [golgi] => mannosylinositol phosphorylceramide B (C26) [endoplasmic reticulum] | several | - | - | -
MIPC transport (reversible) | mannosylinositol phosphorylceramide B (C26) [endoplasmic reticulum] => mannosylinositol phosphorylceramide B (C26) [golgi] | several | - | - | -
r_3388No1 | 2.81436e-07 prot_P38954 [cytoplasm] + mannosylinositol phosphorylceramide B (C26) [golgi] + 1-phosphatidyl-1D-myo-inositol (1-16:0, 2-16:1) [golgi membrane] => inositol phosphomannosylinositol phosphoceramide B (C26) [golgi] + diglyceride (1-16:0, 2-16:1) [golgi membrane] | several | - | - | -
r_3389No1 | 2.81436e-07 prot_P38954 [cytoplasm] + mannosylinositol phosphorylceramide B (C26) [golgi] + 1-phosphatidyl-1D-myo-inositol (1-16:1, 2-16:1) [golgi membrane] => inositol phosphomannosylinositol phosphoceramide B (C26) [golgi] + diglyceride (1-16:1, 2-16:1) [golgi membrane] | several | - | - | -
r_3391No1 | 2.81436e-07 prot_P38954 [cytoplasm] + mannosylinositol phosphorylceramide B (C26) [golgi] + 1-phosphatidyl-1D-myo-inositol (1-18:1, 2-16:1) [golgi membrane] => inositol phosphomannosylinositol phosphoceramide B (C26) [golgi] + diglyceride (1-18:1, 2-16:1) [golgi membrane] | several | - | - | -
r_3392No1 | 2.81436e-07 prot_P38954 [cytoplasm] + mannosylinositol phosphorylceramide B (C26) [golgi] + 1-phosphatidyl-1D-myo-inositol (1-16:0, 2-18:1) [golgi membrane] => inositol phosphomannosylinositol phosphoceramide B (C26) [golgi] + diglyceride (1-16:0, 2-18:1) [golgi membrane] | several | - | - | -
r_3393No1 | 2.81436e-07 prot_P38954 [cytoplasm] + mannosylinositol phosphorylceramide B (C26) [golgi] + 1-phosphatidyl-1D-myo-inositol (1-16:1, 2-18:1) [golgi membrane] => inositol phosphomannosylinositol phosphoceramide B (C26) [golgi] + diglyceride (1-16:1, 2-18:1) [golgi membrane] | several | - | - | -
r_3394No1 | 2.81436e-07 prot_P38954 [cytoplasm] + mannosylinositol phosphorylceramide B (C26) [golgi] + 1-phosphatidyl-1D-myo-inositol (1-18:0, 2-18:1) [golgi membrane] => inositol phosphomannosylinositol phosphoceramide B (C26) [golgi] + diglyceride (1-18:0, 2-18:1) [golgi membrane] | several | - | - | -
r_3395No1 | 2.81436e-07 prot_P38954 [cytoplasm] + mannosylinositol phosphorylceramide B (C26) [golgi] + 1-phosphatidyl-1D-myo-inositol (1-18:1, 2-18:1) [golgi membrane] => inositol phosphomannosylinositol phosphoceramide B (C26) [golgi] + diglyceride (1-18:1, 2-18:1) [golgi membrane] | several | - | - | -
r_0601No1 | 6.31313e-08 prot_P40015 [cytoplasm] + H2O [endoplasmic reticulum] + mannosylinositol phosphorylceramide B (C26) [endoplasmic reticulum] => ceramide-2 (C26) [endoplasmic reticulum] + mannose-1D-myo-inositol 1-phosphate [endoplasmic reticulum] | several | - | - | -
r_0752No2 | pmet_r_0752 [cytoplasm] + 3.91788e-06 prot_P33300 [cytoplasm] + 3.91788e-06 prot_P35206 [cytoplasm] => GDP [golgi] + mannosylinositol phosphorylceramide B (C26) [golgi] | several | - | - | -
r_0651No1 | 6.31313e-08 prot_P40015 [cytoplasm] + H2O [endoplasmic reticulum] + inositol-P-ceramide B (C26) [endoplasmic reticulum] => 1D-myo-inositol 1-phosphate [endoplasmic reticulum] + ceramide-2 (C26) [endoplasmic reticulum] | several | - | - | -
r_3478No1 | 2.81436e-07 prot_P36107 [cytoplasm] + 2.81436e-07 prot_Q06346 [cytoplasm] + ceramide-3 (C24) [golgi] + 1-phosphatidyl-1D-myo-inositol (1-18:0, 2-16:1) [golgi membrane] => inositol-P-ceramide C (C24) [golgi] + diglyceride (1-18:0, 2-16:1) [golgi membrane] | several | - | - | -
IPC transport | inositol-P-ceramide C (C24) [golgi] => inositol-P-ceramide C (C24) [endoplasmic reticulum] | several | - | - | -
IPC transport (reversible) | inositol-P-ceramide C (C24) [endoplasmic reticulum] => inositol-P-ceramide C (C24) [golgi] | several | - | - | -
arm_r_0753 | GDP-alpha-D-mannose [golgi] + inositol-P-ceramide C (C24) [golgi] => pmet_r_0753 [cytoplasm] | several | - | - | -
r_0753No1 | pmet_r_0753 [cytoplasm] + 0.00298686 prot_P35206 [cytoplasm] + 0.00298686 prot_P38287 [cytoplasm] => GDP [golgi] + mannosylinositol phosphorylceramide C (C24) [golgi] | several | - | - | -
MIPC transport | mannosylinositol phosphorylceramide C (C24) [golgi] => mannosylinositol phosphorylceramide C (C24) [endoplasmic reticulum] | several | - | - | -
MIPC transport (reversible) | mannosylinositol phosphorylceramide C (C24) [endoplasmic reticulum] => mannosylinositol phosphorylceramide C (C24) [golgi] | several | - | - | -
r_3396No1 | 2.81436e-07 prot_P38954 [cytoplasm] + mannosylinositol phosphorylceramide C (C24) [golgi] + 1-phosphatidyl-1D-myo-inositol (1-16:0, 2-16:1) [golgi membrane] => inositol phosphomannosylinositol phosphoceramide C (C24) [golgi] + diglyceride (1-16:0, 2-16:1) [golgi membrane] | several | - | - | -
r_3397No1 | 2.81436e-07 prot_P38954 [cytoplasm] + mannosylinositol phosphorylceramide C (C24) [golgi] + 1-phosphatidyl-1D-myo-inositol (1-16:1, 2-16:1) [golgi membrane] => inositol phosphomannosylinositol phosphoceramide C (C24) [golgi] + diglyceride (1-16:1, 2-16:1) [golgi membrane] | several | - | - | -
r_3399No1 | 2.81436e-07 prot_P38954 [cytoplasm] + mannosylinositol phosphorylceramide C (C24) [golgi] + 1-phosphatidyl-1D-myo-inositol (1-18:1, 2-16:1) [golgi membrane] => inositol phosphomannosylinositol phosphoceramide C (C24) [golgi] + diglyceride (1-18:1, 2-16:1) [golgi membrane] | several | - | - | -
r_3400No1 | 2.81436e-07 prot_P38954 [cytoplasm] + mannosylinositol phosphorylceramide C (C24) [golgi] + 1-phosphatidyl-1D-myo-inositol (1-16:0, 2-18:1) [golgi membrane] => inositol phosphomannosylinositol phosphoceramide C (C24) [golgi] + diglyceride (1-16:0, 2-18:1) [golgi membrane] | several | - | - | -
r_3401No1 | 2.81436e-07 prot_P38954 [cytoplasm] + mannosylinositol phosphorylceramide C (C24) [golgi] + 1-phosphatidyl-1D-myo-inositol (1-16:1, 2-18:1) [golgi membrane] => inositol phosphomannosylinositol phosphoceramide C (C24) [golgi] + diglyceride (1-16:1, 2-18:1) [golgi membrane] | several | - | - | -
r_3402No1 | 2.81436e-07 prot_P38954 [cytoplasm] + mannosylinositol phosphorylceramide C (C24) [golgi] + 1-phosphatidyl-1D-myo-inositol (1-18:0, 2-18:1) [golgi membrane] => inositol phosphomannosylinositol phosphoceramide C (C24) [golgi] + diglyceride (1-18:0, 2-18:1) [golgi membrane] | several | - | - | -
r_3403No1 | 2.81436e-07 prot_P38954 [cytoplasm] + mannosylinositol phosphorylceramide C (C24) [golgi] + 1-phosphatidyl-1D-myo-inositol (1-18:1, 2-18:1) [golgi membrane] => inositol phosphomannosylinositol phosphoceramide C (C24) [golgi] + diglyceride (1-18:1, 2-18:1) [golgi membrane] | several | - | - | -
r_0602No1 | 6.31313e-08 prot_P40015 [cytoplasm] + H2O [endoplasmic reticulum] + mannosylinositol phosphorylceramide C (C24) [endoplasmic reticulum] => ceramide-3 (C24) [endoplasmic reticulum] + mannose-1D-myo-inositol 1-phosphate [endoplasmic reticulum] | several | - | - | -
r_0753No2 | pmet_r_0753 [cytoplasm] + 3.91788e-06 prot_P33300 [cytoplasm] + 3.91788e-06 prot_P35206 [cytoplasm] => GDP [golgi] + mannosylinositol phosphorylceramide C (C24) [golgi] | several | - | - | -
r_0652No1 | 6.31313e-08 prot_P40015 [cytoplasm] + H2O [endoplasmic reticulum] + inositol-P-ceramide C (C24) [endoplasmic reticulum] => 1D-myo-inositol 1-phosphate [endoplasmic reticulum] + ceramide-3 (C24) [endoplasmic reticulum] | several | - | - | -
r_3486No1 | 2.81436e-07 prot_P36107 [cytoplasm] + 2.81436e-07 prot_Q06346 [cytoplasm] + ceramide-3 (C26) [golgi] + 1-phosphatidyl-1D-myo-inositol (1-18:0, 2-16:1) [golgi membrane] => inositol-P-ceramide C (C26) [golgi] + diglyceride (1-18:0, 2-16:1) [golgi membrane] | several | - | - | -
IPC transport | inositol-P-ceramide C (C26) [golgi] => inositol-P-ceramide C (C26) [endoplasmic reticulum] | several | - | - | -
IPC transport (reversible) | inositol-P-ceramide C (C26) [endoplasmic reticulum] => inositol-P-ceramide C (C26) [golgi] | several | - | - | -
arm_r_0754 | GDP-alpha-D-mannose [golgi] + inositol-P-ceramide C (C26) [golgi] => pmet_r_0754 [cytoplasm] | several | - | - | -
r_0754No1 | pmet_r_0754 [cytoplasm] + 0.00298686 prot_P35206 [cytoplasm] + 0.00298686 prot_P38287 [cytoplasm] => GDP [golgi] + mannosylinositol phosphorylceramide C (C26) [golgi] | several | - | - | -
MIPC transport | mannosylinositol phosphorylceramide C (C26) [golgi] => mannosylinositol phosphorylceramide C (C26) [endoplasmic reticulum] | several | - | - | -
MIPC transport (reversible) | mannosylinositol phosphorylceramide C (C26) [endoplasmic reticulum] => mannosylinositol phosphorylceramide C (C26) [golgi] | several | - | - | -
r_3404No1 | 2.81436e-07 prot_P38954 [cytoplasm] + mannosylinositol phosphorylceramide C (C26) [golgi] + 1-phosphatidyl-1D-myo-inositol (1-16:0, 2-16:1) [golgi membrane] => inositol phosphomannosylinositol phosphoceramide C (C26) [golgi] + diglyceride (1-16:0, 2-16:1) [golgi membrane] | several | - | - | -
r_3405No1 | 2.81436e-07 prot_P38954 [cytoplasm] + mannosylinositol phosphorylceramide C (C26) [golgi] + 1-phosphatidyl-1D-myo-inositol (1-16:1, 2-16:1) [golgi membrane] => inositol phosphomannosylinositol phosphoceramide C (C26) [golgi] + diglyceride (1-16:1, 2-16:1) [golgi membrane] | several | - | - | -
r_3407No1 | 2.81436e-07 prot_P38954 [cytoplasm] + mannosylinositol phosphorylceramide C (C26) [golgi] + 1-phosphatidyl-1D-myo-inositol (1-18:1, 2-16:1) [golgi membrane] => inositol phosphomannosylinositol phosphoceramide C (C26) [golgi] + diglyceride (1-18:1, 2-16:1) [golgi membrane] | several | - | - | -
r_3408No1 | 2.81436e-07 prot_P38954 [cytoplasm] + mannosylinositol phosphorylceramide C (C26) [golgi] + 1-phosphatidyl-1D-myo-inositol (1-16:0, 2-18:1) [golgi membrane] => inositol phosphomannosylinositol phosphoceramide C (C26) [golgi] + diglyceride (1-16:0, 2-18:1) [golgi membrane] | several | - | - | -
r_3409No1 | 2.81436e-07 prot_P38954 [cytoplasm] + mannosylinositol phosphorylceramide C (C26) [golgi] + 1-phosphatidyl-1D-myo-inositol (1-16:1, 2-18:1) [golgi membrane] => inositol phosphomannosylinositol phosphoceramide C (C26) [golgi] + diglyceride (1-16:1, 2-18:1) [golgi membrane] | several | - | - | -
r_3410No1 | 2.81436e-07 prot_P38954 [cytoplasm] + mannosylinositol phosphorylceramide C (C26) [golgi] + 1-phosphatidyl-1D-myo-inositol (1-18:0, 2-18:1) [golgi membrane] => inositol phosphomannosylinositol phosphoceramide C (C26) [golgi] + diglyceride (1-18:0, 2-18:1) [golgi membrane] | several | - | - | -
r_3411No1 | 2.81436e-07 prot_P38954 [cytoplasm] + mannosylinositol phosphorylceramide C (C26) [golgi] + 1-phosphatidyl-1D-myo-inositol (1-18:1, 2-18:1) [golgi membrane] => inositol phosphomannosylinositol phosphoceramide C (C26) [golgi] + diglyceride (1-18:1, 2-18:1) [golgi membrane] | several | - | - | -
r_0603No1 | 6.31313e-08 prot_P40015 [cytoplasm] + H2O [endoplasmic reticulum] + mannosylinositol phosphorylceramide C (C26) [endoplasmic reticulum] => ceramide-3 (C26) [endoplasmic reticulum] + mannose-1D-myo-inositol 1-phosphate [endoplasmic reticulum] | several | - | - | -
r_0754No2 | pmet_r_0754 [cytoplasm] + 3.91788e-06 prot_P33300 [cytoplasm] + 3.91788e-06 prot_P35206 [cytoplasm] => GDP [golgi] + mannosylinositol phosphorylceramide C (C26) [golgi] | several | - | - | -
r_0653No1 | 6.31313e-08 prot_P40015 [cytoplasm] + H2O [endoplasmic reticulum] + inositol-P-ceramide C (C26) [endoplasmic reticulum] => 1D-myo-inositol 1-phosphate [endoplasmic reticulum] + ceramide-3 (C26) [endoplasmic reticulum] | several | - | - | -
r_3494No1 | 2.81436e-07 prot_P36107 [cytoplasm] + 2.81436e-07 prot_Q06346 [cytoplasm] + ceramide-4 (C24) [golgi] + 1-phosphatidyl-1D-myo-inositol (1-18:0, 2-16:1) [golgi membrane] => inositol-P-ceramide D (C24) [golgi] + diglyceride (1-18:0, 2-16:1) [golgi membrane] | several | - | - | -
r_3502No1 | 2.81436e-07 prot_P36107 [cytoplasm] + 2.81436e-07 prot_Q06346 [cytoplasm] + ceramide-4 (C26) [golgi] + 1-phosphatidyl-1D-myo-inositol (1-18:0, 2-16:1) [golgi membrane] => inositol-P-ceramide D (C26) [golgi] + diglyceride (1-18:0, 2-16:1) [golgi membrane] | several | - | - | -
r_3130No1 | 3.33467e-07 prot_P32368 [cytoplasm] + H2O [endoplasmic reticulum membrane] + 1-phosphatidyl-1D-myo-inositol 3-phosphate (1-18:0, 2-16:1) [endoplasmic reticulum membrane] => phosphate [endoplasmic reticulum membrane] + 1-phosphatidyl-1D-myo-inositol (1-18:0, 2-16:1) [endoplasmic reticulum membrane] | several | - | - | -
r_2434_REVNo1 | 3.1141e-05 prot_P38221 [cytoplasm] + diphosphate [endoplasmic reticulum membrane] + CDP-diacylglycerol (1-18:0, 2-16:1) [endoplasmic reticulum membrane] => H+ [endoplasmic reticulum membrane] + phosphatidate (1-18:0, 2-16:1) [endoplasmic reticulum membrane] + CTP [endoplasmic reticulum membrane] | several | - | - | -
CTP transport, cytoplasm-ER membrane (reversible) | CTP [endoplasmic reticulum membrane] => CTP [cytoplasm] | several | - | - | -
CTP transport | CMP [mitochondrion] + CTP [cytoplasm] + H+ [cytoplasm] => CMP [cytoplasm] + CTP [mitochondrion] + H+ [mitochondrion] | several | - | RIM2 | -
CTP transport, mitochondrion-mitochondrial membrane | CTP [mitochondrion] => CTP [mitochondrial membrane] | several | - | - | -
CTP transport, mitochondrion-mitochondrial membrane (reversible) | CTP [mitochondrial membrane] => CTP [mitochondrion] | several | - | - | -
r_2440No1 | 3.1141e-05 prot_P38221 [cytoplasm] + phosphatidate (1-16:0, 2-16:1) [mitochondrial membrane] + CTP [mitochondrial membrane] + H+ [mitochondrial membrane] => diphosphate [mitochondrial membrane] + CDP-diacylglycerol (1-16:0, 2-16:1) [mitochondrial membrane] | several | - | - | -
r_2536No1 | 5.21159e-05 prot_P25578 [cytoplasm] + CDP-diacylglycerol (1-16:0, 2-16:1) [mitochondrial membrane] + glycerol 3-phosphate [mitochondrial membrane] => H+ [mitochondrial membrane] + CMP [mitochondrial membrane] + 3-(3-sn-phosphatidyl)-sn-glycerol 1-phosphate (1-16:0, 2-16:1) [mitochondrial membrane] | several | - | - | -
r_2542No1 | 3.33467e-07 prot_P38812 [cytoplasm] + 3-(3-sn-phosphatidyl)-sn-glycerol 1-phosphate (1-16:0, 2-16:1) [mitochondrial membrane] + H2O [mitochondrial membrane] => phosphatidylglycerol (1-16:0, 2-16:1) [mitochondrial membrane] + phosphate [mitochondrial membrane] | several | - | - | -
r_2548No1 | 5.21159e-05 prot_Q07560 [cytoplasm] + CDP-diacylglycerol (1-16:0, 2-16:1) [mitochondrial membrane] + phosphatidylglycerol (1-16:0, 2-16:1) [mitochondrial membrane] => H+ [mitochondrial membrane] + CMP [mitochondrial membrane] + cardiolipin (1-16:0, 2-16:1, 3-16:0, 4-16:1) [mitochondrial membrane] | several | - | - | -
r_2584No1 | 1.72533e-06 prot_P53264 [cytoplasm] + H2O [mitochondrial membrane] + cardiolipin (1-16:0, 2-16:1, 3-16:0, 4-16:1) [mitochondrial membrane] => H+ [mitochondrial membrane] + monolysocardiolipin (2-16:1, 3-16:0, 4-16:1) [mitochondrial membrane] + palmitate [mitochondrial membrane] | several | - | - | -
r_2602No1 | 1.72533e-06 prot_P53264 [cytoplasm] + H2O [mitochondrial membrane] + cardiolipin (1-16:0, 2-16:1, 3-16:0, 4-16:1) [mitochondrial membrane] => H+ [mitochondrial membrane] + palmitate [mitochondrial membrane] + monolysocardiolipin (1-16:0, 2-16:1, 4-16:1) [mitochondrial membrane] | several | - | - | -
r_2554No1 | 5.21159e-05 prot_Q07560 [cytoplasm] + CDP-diacylglycerol (1-16:1, 2-16:1) [mitochondrial membrane] + phosphatidylglycerol (1-16:0, 2-16:1) [mitochondrial membrane] => H+ [mitochondrial membrane] + CMP [mitochondrial membrane] + cardiolipin (1-16:1, 2-16:1, 3-16:0, 4-16:1) [mitochondrial membrane] | several | - | - | -
r_2560No1 | 5.21159e-05 prot_Q07560 [cytoplasm] + CDP-diacylglycerol (1-18:0, 2-16:1) [mitochondrial membrane] + phosphatidylglycerol (1-16:0, 2-16:1) [mitochondrial membrane] => H+ [mitochondrial membrane] + CMP [mitochondrial membrane] + cardiolipin (1-18:0, 2-16:1, 3-16:0, 4-16:1) [mitochondrial membrane] | several | - | - | -
r_2590No1 | 1.72533e-06 prot_P53264 [cytoplasm] + H2O [mitochondrial membrane] + cardiolipin (1-18:0, 2-16:1, 3-16:0, 4-16:1) [mitochondrial membrane] => H+ [mitochondrial membrane] + monolysocardiolipin (2-16:1, 3-16:0, 4-16:1) [mitochondrial membrane] + stearate [mitochondrial membrane] | several | - | - | -
r_2608No1 | 1.72533e-06 prot_P53264 [cytoplasm] + H2O [mitochondrial membrane] + cardiolipin (1-18:0, 2-16:1, 3-16:0, 4-16:1) [mitochondrial membrane] => H+ [mitochondrial membrane] + palmitate [mitochondrial membrane] + monolysocardiolipin (1-18:0, 2-16:1, 4-16:1) [mitochondrial membrane] | several | - | - | -
r_2566No1 | 5.21159e-05 prot_Q07560 [cytoplasm] + CDP-diacylglycerol (1-18:1, 2-16:1) [mitochondrial membrane] + phosphatidylglycerol (1-16:0, 2-16:1) [mitochondrial membrane] => H+ [mitochondrial membrane] + CMP [mitochondrial membrane] + cardiolipin (1-18:1, 2-16:1, 3-16:0, 4-16:1) [mitochondrial membrane] | several | - | - | -
r_2572No1 | 5.21159e-05 prot_Q07560 [cytoplasm] + CDP-diacylglycerol (1-16:0, 2-18:1) [mitochondrial membrane] + phosphatidylglycerol (1-16:0, 2-16:1) [mitochondrial membrane] => H+ [mitochondrial membrane] + CMP [mitochondrial membrane] + cardiolipin (1-16:0, 2-18:1, 3-16:0, 4-16:1) [mitochondrial membrane] | several | - | - | -
r_2596No1 | 1.72533e-06 prot_P53264 [cytoplasm] + H2O [mitochondrial membrane] + cardiolipin (1-16:0, 2-18:1, 3-16:0, 4-16:1) [mitochondrial membrane] => H+ [mitochondrial membrane] + palmitate [mitochondrial membrane] + monolysocardiolipin (2-18:1, 3-16:0, 4-16:1) [mitochondrial membrane] | several | - | - | -
r_2614No1 | 1.72533e-06 prot_P53264 [cytoplasm] + H2O [mitochondrial membrane] + cardiolipin (1-16:0, 2-18:1, 3-16:0, 4-16:1) [mitochondrial membrane] => H+ [mitochondrial membrane] + palmitate [mitochondrial membrane] + monolysocardiolipin (1-16:0, 2-18:1, 4-16:1) [mitochondrial membrane] | several | - | - | -
r_2578No1 | 5.21159e-05 prot_Q07560 [cytoplasm] + CDP-diacylglycerol (1-16:1, 2-18:1) [mitochondrial membrane] + phosphatidylglycerol (1-16:0, 2-16:1) [mitochondrial membrane] => H+ [mitochondrial membrane] + CMP [mitochondrial membrane] + cardiolipin (1-16:1, 2-18:1, 3-16:0, 4-16:1) [mitochondrial membrane] | several | - | - | -
r_3098No1 | 6.31313e-08 prot_Q08959 [cytoplasm] + H2O [mitochondrial membrane] + phosphatidylglycerol (1-16:0, 2-16:1) [mitochondrial membrane] => H+ [mitochondrial membrane] + glycerol 3-phosphate [mitochondrial membrane] + diglyceride (1-16:0, 2-16:1) [mitochondrial membrane] | several | - | - | -
glycerol 3-phosphate transport, mitochondrion-mitochondrial membrane (reversible) | glycerol 3-phosphate [mitochondrial membrane] => glycerol 3-phosphate [mitochondrion] | several | - | - | -
glycerol 3-phosphate transport, mitochondrion-mitochondrial membrane | glycerol 3-phosphate [mitochondrion] => glycerol 3-phosphate [mitochondrial membrane] | several | - | - | -
r_2537No1 | 5.21159e-05 prot_P25578 [cytoplasm] + CDP-diacylglycerol (1-16:1, 2-16:1) [mitochondrial membrane] + glycerol 3-phosphate [mitochondrial membrane] => H+ [mitochondrial membrane] + CMP [mitochondrial membrane] + 3-(3-sn-phosphatidyl)-sn-glycerol 1-phosphate (1-16:1, 2-16:1) [mitochondrial membrane] | several | - | - | -
r_2543No1 | 3.33467e-07 prot_P38812 [cytoplasm] + 3-(3-sn-phosphatidyl)-sn-glycerol 1-phosphate (1-16:1, 2-16:1) [mitochondrial membrane] + H2O [mitochondrial membrane] => phosphate [mitochondrial membrane] + phosphatidylglycerol (1-16:1, 2-16:1) [mitochondrial membrane] | several | - | - | -
r_2549No1 | 5.21159e-05 prot_Q07560 [cytoplasm] + CDP-diacylglycerol (1-16:0, 2-16:1) [mitochondrial membrane] + phosphatidylglycerol (1-16:1, 2-16:1) [mitochondrial membrane] => H+ [mitochondrial membrane] + CMP [mitochondrial membrane] + cardiolipin (1-16:0, 2-16:1, 3-16:1, 4-16:1) [mitochondrial membrane] | several | - | - | -
r_2555No1 | 5.21159e-05 prot_Q07560 [cytoplasm] + CDP-diacylglycerol (1-16:1, 2-16:1) [mitochondrial membrane] + phosphatidylglycerol (1-16:1, 2-16:1) [mitochondrial membrane] => H+ [mitochondrial membrane] + CMP [mitochondrial membrane] + cardiolipin (1-16:1, 2-16:1, 3-16:1, 4-16:1) [mitochondrial membrane] | several | - | - | -
r_2561No1 | 5.21159e-05 prot_Q07560 [cytoplasm] + CDP-diacylglycerol (1-18:0, 2-16:1) [mitochondrial membrane] + phosphatidylglycerol (1-16:1, 2-16:1) [mitochondrial membrane] => H+ [mitochondrial membrane] + CMP [mitochondrial membrane] + cardiolipin (1-18:0, 2-16:1, 3-16:1, 4-16:1) [mitochondrial membrane] | several | - | - | -
r_2567No1 | 5.21159e-05 prot_Q07560 [cytoplasm] + CDP-diacylglycerol (1-18:1, 2-16:1) [mitochondrial membrane] + phosphatidylglycerol (1-16:1, 2-16:1) [mitochondrial membrane] => H+ [mitochondrial membrane] + CMP [mitochondrial membrane] + cardiolipin (1-18:1, 2-16:1, 3-16:1, 4-16:1) [mitochondrial membrane] | several | - | - | -
r_2573No1 | 5.21159e-05 prot_Q07560 [cytoplasm] + CDP-diacylglycerol (1-16:0, 2-18:1) [mitochondrial membrane] + phosphatidylglycerol (1-16:1, 2-16:1) [mitochondrial membrane] => H+ [mitochondrial membrane] + CMP [mitochondrial membrane] + cardiolipin (1-16:0, 2-18:1, 3-16:1, 4-16:1) [mitochondrial membrane] | several | - | - | -
r_2579No1 | 5.21159e-05 prot_Q07560 [cytoplasm] + CDP-diacylglycerol (1-16:1, 2-18:1) [mitochondrial membrane] + phosphatidylglycerol (1-16:1, 2-16:1) [mitochondrial membrane] => H+ [mitochondrial membrane] + CMP [mitochondrial membrane] + cardiolipin (1-16:1, 2-18:1, 3-16:1, 4-16:1) [mitochondrial membrane] | several | - | - | -
r_3099No1 | 6.31313e-08 prot_Q08959 [cytoplasm] + H2O [mitochondrial membrane] + phosphatidylglycerol (1-16:1, 2-16:1) [mitochondrial membrane] => H+ [mitochondrial membrane] + glycerol 3-phosphate [mitochondrial membrane] + diglyceride (1-16:1, 2-16:1) [mitochondrial membrane] | several | - | - | -
r_2538No1 | 5.21159e-05 prot_P25578 [cytoplasm] + CDP-diacylglycerol (1-18:0, 2-16:1) [mitochondrial membrane] + glycerol 3-phosphate [mitochondrial membrane] => H+ [mitochondrial membrane] + CMP [mitochondrial membrane] + 3-(3-sn-phosphatidyl)-sn-glycerol 1-phosphate (1-18:0, 2-16:1) [mitochondrial membrane] | several | - | - | -
r_2544No1 | 3.33467e-07 prot_P38812 [cytoplasm] + 3-(3-sn-phosphatidyl)-sn-glycerol 1-phosphate (1-18:0, 2-16:1) [mitochondrial membrane] + H2O [mitochondrial membrane] => phosphate [mitochondrial membrane] + phosphatidylglycerol (1-18:0, 2-16:1) [mitochondrial membrane] | several | - | - | -
r_2550No1 | 5.21159e-05 prot_Q07560 [cytoplasm] + CDP-diacylglycerol (1-16:0, 2-16:1) [mitochondrial membrane] + phosphatidylglycerol (1-18:0, 2-16:1) [mitochondrial membrane] => H+ [mitochondrial membrane] + CMP [mitochondrial membrane] + cardiolipin (1-16:0, 2-16:1, 3-18:0, 4-16:1) [mitochondrial membrane] | several | - | - | -
r_2586No1 | 1.72533e-06 prot_P53264 [cytoplasm] + H2O [mitochondrial membrane] + cardiolipin (1-16:0, 2-16:1, 3-18:0, 4-16:1) [mitochondrial membrane] => H+ [mitochondrial membrane] + palmitate [mitochondrial membrane] + monolysocardiolipin (2-16:1, 3-18:0, 4-16:1) [mitochondrial membrane] | several | - | - | -
r_2603No1 | 1.72533e-06 prot_P53264 [cytoplasm] + H2O [mitochondrial membrane] + cardiolipin (1-16:0, 2-16:1, 3-18:0, 4-16:1) [mitochondrial membrane] => H+ [mitochondrial membrane] + stearate [mitochondrial membrane] + monolysocardiolipin (1-16:0, 2-16:1, 4-16:1) [mitochondrial membrane] | several | - | - | -
r_2556No1 | 5.21159e-05 prot_Q07560 [cytoplasm] + CDP-diacylglycerol (1-16:1, 2-16:1) [mitochondrial membrane] + phosphatidylglycerol (1-18:0, 2-16:1) [mitochondrial membrane] => H+ [mitochondrial membrane] + CMP [mitochondrial membrane] + cardiolipin (1-16:1, 2-16:1, 3-18:0, 4-16:1) [mitochondrial membrane] | several | - | - | -
r_2562No1 | 5.21159e-05 prot_Q07560 [cytoplasm] + CDP-diacylglycerol (1-18:0, 2-16:1) [mitochondrial membrane] + phosphatidylglycerol (1-18:0, 2-16:1) [mitochondrial membrane] => H+ [mitochondrial membrane] + CMP [mitochondrial membrane] + cardiolipin (1-18:0, 2-16:1, 3-18:0, 4-16:1) [mitochondrial membrane] | several | - | - | -
r_2592No1 | 1.72533e-06 prot_P53264 [cytoplasm] + H2O [mitochondrial membrane] + cardiolipin (1-18:0, 2-16:1, 3-18:0, 4-16:1) [mitochondrial membrane] => H+ [mitochondrial membrane] + monolysocardiolipin (2-16:1, 3-18:0, 4-16:1) [mitochondrial membrane] + stearate [mitochondrial membrane] | several | - | - | -
r_2609No1 | 1.72533e-06 prot_P53264 [cytoplasm] + H2O [mitochondrial membrane] + cardiolipin (1-18:0, 2-16:1, 3-18:0, 4-16:1) [mitochondrial membrane] => H+ [mitochondrial membrane] + stearate [mitochondrial membrane] + monolysocardiolipin (1-18:0, 2-16:1, 4-16:1) [mitochondrial membrane] | several | - | - | -